One subsystem of Path2Models BMID000000141932, a genome-scale metabolic model of Rhizobium fredii (strain HH103): 13 reactions and 12 genes.
The model assigns no subsystems; reactions are grouped by the KEGG pathway of their KEGG reaction, so a group may be only a fragment of its pathway. Arrows are two-way because the pipeline did not curate directions.

1. Acetyl-CoA:acetyl-CoA C-acetyltransferase, EC 2.3.1.16, 2.3.1.9
   CoA + acetoacetyl-CoA(4-) <=> 2 acetyl-CoA(4-)  (intracellular)
   Genes: SFHH103_00189 or SFHH103_00563 or SFHH103_03002 or SFHH103_03290
   KEGG R00238

2. 1-Deoxy-D-xylulose-5-phosphate isomeroreductase, EC 1.1.1.267
   H(+) + NADPH + 1-deoxy-D-xylulose 5-phosphate(2-) <=> 2-C-methyl-D-erythritol 4-phosphate(2-) + NADP(+)  (intracellular)
   Genes: SFHH103_03094
   KEGG R05688

3. CTP: 2-C-Methyl-D-erythritol 4-phosphate cytidylyltransferase, EC 2.7.7.60
   H(+) + diphosphate(3-) + 4-CDP-2-C-methyl-D-erythritol(2-) <=> H(+) + 2-C-methyl-D-erythritol 4-phosphate(2-) + CTP(3-)  (intracellular)
   Genes: SFHH103_01180
   KEGG R05633

4. dimethyallyl diphosphate:NADP+ oxidoreductase, EC 1.17.1.2
   Dimethylallyl diphosphate + H2O + NADP(+) <=> H(+) + NADPH + 1-hydroxy-2-methyl-2-(E)-butenyl 4-diphosphate  (intracellular)
   Genes: SFHH103_00589
   KEGG R07219

5. (E)-4-hydroxy-3-methylbut-2-en-1-yl-diphosphate:oxidized ferredoxin oxidoreductase (hydrating), EC 1.17.7.1
   H(+) + 2-C-methyl-D-erythritol 2,4-cyclic diphosphate(2-) + 2 reduced ferredoxin <=> 2 oxidized ferredoxin + H2O + 1-hydroxy-2-methyl-2-(E)-butenyl 4-diphosphate  (intracellular)
   Genes: SFHH103_03298
   KEGG R08689

6. R08210, EC 1.17.1.2
   Dimethylallyl diphosphate + H2O + NAD(+) <=> H(+) + NADH(2-) + 1-hydroxy-2-methyl-2-(E)-butenyl 4-diphosphate  (intracellular)
   Genes: SFHH103_00589
   KEGG R08210

7. isopentenyl-diphosphate:NAD(P)+ oxidoreductase, EC 1.17.1.2
   H2O + NADP(+) + Isopentenyl diphosphate <=> H(+) + NADPH + 1-hydroxy-2-methyl-2-(E)-butenyl 4-diphosphate  (intracellular)
   Genes: SFHH103_00589
   KEGG R05884

8. isopentenyl-diphosphate:NAD+ oxidoreductase, EC 1.17.1.2
   H2O + NAD(+) + Isopentenyl diphosphate <=> H(+) + NADH(2-) + 1-hydroxy-2-methyl-2-(E)-butenyl 4-diphosphate  (intracellular)
   Genes: SFHH103_00589
   KEGG R08209

9. ATP:4-(Cytidine 5'-diphospho)-2-C-methyl-D-erythritol 2-phosphotransferase, EC 2.7.1.148
   H(+) + 4-CDP-2-C-methyl-D-erythritol 2-phosphate + ADP <=> 4-CDP-2-C-methyl-D-erythritol(2-) + ATP  (intracellular)
   Genes: SFHH103_00522
   KEGG R05634

10. 2-Phospho-4-(cytidine 5'-diphospho)-2-C-methyl-D-erythritol CMP-lyase (cyclizing), EC 4.6.1.12
   4-CDP-2-C-methyl-D-erythritol 2-phosphate <=> 2-C-methyl-D-erythritol 2,4-cyclic diphosphate(2-) + CMP  (intracellular)
   Genes: SFHH103_01180
   KEGG R05637

11. Isopentenyl-diphosphate delta3-delta2-isomerase, EC 5.3.3.2
   Dimethylallyl diphosphate <=> Isopentenyl diphosphate  (intracellular)
   Genes: SFHH103_04493
   KEGG R01123

12. (2E,6E)-farnesyl-diphosphate:isopentenyl-diphosphate cistransferase (adding 8 isopentenyl units), EC 2.5.1.31
   Farnesyl diphosphate + 8 Isopentenyl diphosphate <=> 8 diphosphate(3-) + Undecaprenyl diphosphate  (intracellular)
   Genes: SFHH103_01222
   KEGG R06447

13. (2E,6E)-farnesyl-diphosphate:isopentenyl-diphosphate farnesyltranstransferase (adding 5 isopentenyl units), EC 2.5.1.90
   Farnesyl diphosphate + 5 Isopentenyl diphosphate <=> 5 diphosphate(3-) + all-trans-Octaprenyl diphosphate  (intracellular)
   Genes: SFHH103_00524
   KEGG R09248

Subsystem: Terpenoid backbone biosynthesis